Styrene degradation in Microbulbifer mangrovi
Subsystem of 927787.3 (emmamglass/ProbioticsAndWomensHealth), a genome-scale metabolic model of Microbulbifer mangrovi. It holds 3 reactions and 6 genes.
The model file names no subsystems; reactions are grouped by the subsystem or pathway that their identifiers have in BiGG, VMH, KEGG or MetaCyc, so a group may be only a fragment of its pathway.
Gene identifiers with a prefix, such as vei:Veis_0353, appear to be sequence matches in KEGG and can belong to other species.

- Acrylamide + H2O → Acrylate + NH3 in the cytosol. Acrylamidase (EC 3.5.1.4), encoded by vei:Veis_0353 or idt:C5610_09835 or mvq:MYVA_1393 or lagg:B0E33_10030.
- 3-Vinylcatechol + O2 → 2-Hydroxy-6-oxoocta-2,4,7-trienoate + H+ in the cytosol. rxn03704 (EC 1.13.11.2), encoded by fam:OYT1_ch0909.
- NH3 + PACT → Benzyl cyanide + 2 H2O + H+ in the cytosol. NIT2 (NITRILASE 2) (EC 3.5.5.1), encoded by dar:Daro_3329.